Urea cycle in Helicobacter pylori GAMchJs136i
Subsystem of AGORA2 Helicobacter pylori GAMchJs136i, a genome-scale metabolic model of Helicobacter pylori GAMchJs136i, version 2.01. It holds 5 reactions and 8 genes.
Reactions are grouped by the subsystem they have in other AGORA2 strains.

- L-arginine + H2O -> Ornithine + Urea in the cytoplasm. Arginase (EC 3.5.3.1), encoded by HMPREF1436_RS05625 or WP_025450945.1.
- L-arginine + Glycine <-> guanidinoacetic acid + Ornithine in the cytoplasm. Glycine Amidinotransferase, Cytosolic (EC 2.1.4.1), encoded by HMPREF1436_RS04695 or WP_025450923.1.
- H+ + Ornithine -> CO2 + Putrescine in the cytoplasm. Ornithine Decarboxylase (EC 4.1.1.17), encoded by WP_001979505.1 or HMPREF1436_RS06675.
- S-Adenosylmethioninamine + Putrescine -> 5-Methylthioadenosine + H+ + Spermidine in the cytoplasm. Spermidine Synthase (EC 2.5.1.16), encoded by WP_025451042.1 or HMPREF1436_RS10310.
- L-Glutamate 5-semialdehyde -> 1-Pyrroline-5-carboxylate + H2O + H+ in the cytoplasm. L-Glutamate 5-Semialdehyde Dehydratase (Spontaneous), no gene assigned.